Glutamate metabolism in Blautia nov ERR2230073
Subsystem of AGORA2 Blautia nov ERR2230073, a genome-scale metabolic model of Blautia nov ERR2230073, version 2.01. It holds 5 reactions and 10 genes.

reaction | equation | compartment | EC | gene rule | PMID
GLUR: glutamate racemase | D-Glutamate ⇌ L-glutamate | cytosol | 5.1.1.3 | ERR2230073.contigs.RAST.CDS.3260 | -
GLNS: Glutamine Synthetase | ATP + L-glutamate + Ammonium → ADP + L-glutamine + H+ + phosphate | cytosol | 6.3.1.2 | (ERR2230073.contigs.RAST.CDS.3575 or ERR2230073.contigs.RAST.CDS.1240) or ERR2230073.contigs.RAST.CDS.3094 | -
GLUN: glutaminase | L-glutamine + H2O → L-glutamate + Ammonium | cytosol | 1.4.1.13, 1.4.7.1, 3.5.1.2, 3.5.1.38, 4.3.3.6, 6.3.4.2, 6.3.5.2, 6.3.5.4, 6.3.5.5 | ERR2230073.contigs.RAST.CDS.4143 | -
GLUDy: glutamate dehydrogenase (NADP) | L-glutamate + H2O + NADP+ ⇌ 2-Oxoglutarate + H+ + NADPH + Ammonium | cytosol | 1.4.1.4 | ERR2230073.contigs.RAST.CDS.2391 | -
GLUOX: L-Glutamate:NADP+ oxidoreductase (transaminating) | 2 L-glutamate + NADP+ ⇌ 2-Oxoglutarate + L-glutamine + H+ + NADPH | cytosol | 1.4.1.13 | (ERR2230073.contigs.RAST.CDS.620 or ERR2230073.contigs.RAST.CDS.3583) and (ERR2230073.contigs.RAST.CDS.1927 or ERR2230073.contigs.RAST.CDS.3582) | -

Genes: ERR2230073.contigs.RAST.CDS.3575, ERR2230073.contigs.RAST.CDS.1240, ERR2230073.contigs.RAST.CDS.3094, ERR2230073.contigs.RAST.CDS.2391, ERR2230073.contigs.RAST.CDS.4143, ERR2230073.contigs.RAST.CDS.620, ERR2230073.contigs.RAST.CDS.3583, ERR2230073.contigs.RAST.CDS.1927, ERR2230073.contigs.RAST.CDS.3582, ERR2230073.contigs.RAST.CDS.3260